AGORA2 Escherichia coli KTE35: Peptide metabolism
Organism: Escherichia coli KTE35
18 reactions and 10 genes.

1. Hydrolysis of L-alanyl-L-aspartate (ALAASP1c), EC 3.4.11.23
   L-alanyl-L-aspartate + H2O <-> L-alanine + L-aspartate  (cytosol)
   Genes: (WP_001018194.1 or WC3_RS20590) or WC3_RS22120 or WC3_RS08190 or WC3_RS09835 or WC3_RS20245 or WC3_RS09150 or (WC3_RS07485 or WP_000133592.1) or (WC3_RS21735 or WC3_RS09150)

2. Hydrolysis of L-alanyl-L-glutamine (ALAGLN1c), EC 3.4.11.23
   L-alanyl-L-glutamine + H2O <-> L-alanine + L-glutamine  (cytosol)
   Genes: (WC3_RS20590 or WP_001018194.1) or WC3_RS22120 or WC3_RS08190 or WC3_RS09835 or WC3_RS20245 or WC3_RS09150 or (WC3_RS07485 or WP_000133592.1) or (WC3_RS21735 or WC3_RS09150)

3. Hydrolysis of L-alanyl-L-glutamate (ALAGLU1c), EC 3.4.11.23
   L-alanyl-L-glutamate + H2O <-> L-alanine + L-glutamate  (cytosol)
   Genes: (WC3_RS20590 or WP_001018194.1) or WC3_RS22120 or WC3_RS08190 or WC3_RS09835 or WC3_RS20245 or WC3_RS09150 or (WP_000133592.1 or WC3_RS07485) or (WC3_RS09150 or WC3_RS21735)

4. Hydrolysis of L-alanylglycine (ALAGLY1c), EC 3.4.11.23
   L-alanylglycine + H2O <-> L-alanine + Glycine  (cytosol)
   Genes: (WC3_RS20590 or WP_001018194.1) or WC3_RS22120 or WC3_RS08190 or WC3_RS09835 or WC3_RS20245 or WC3_RS09150 or (WC3_RS07485 or WP_000133592.1) or (WC3_RS21735 or WC3_RS09150)

5. Hydrolysis of L-alanyl-L-histidine (ALAHIS1c), EC 3.4.11.23
   L-alanyl-L-histidine + H2O <-> L-alanine + L-histidine  (cytosol)
   Genes: (WC3_RS20590 or WP_001018194.1) or WC3_RS22120 or WC3_RS08190 or WC3_RS09835 or WC3_RS20245 or WC3_RS09150 or (WC3_RS07485 or WP_000133592.1) or (WC3_RS21735 or WC3_RS09150)

6. Hydrolysis of L-alanyl-L-leucine (ALALEU1c), EC 3.4.11.23
   L-alanyl-L-leucine + H2O <-> L-alanine + L-leucine  (cytosol)
   Genes: (WP_001018194.1 or WC3_RS20590) or WC3_RS22120 or WC3_RS08190 or WC3_RS09835 or WC3_RS20245 or WC3_RS09150 or (WP_000133592.1 or WC3_RS07485) or (WC3_RS09150 or WC3_RS21735)

7. Hydrolysis of L-alanyl-L-threonine (ALATHR1c), EC 3.4.11.23
   L-alanyl-L-threonine + H2O <-> L-alanine + L-threonine  (cytosol)
   Genes: (WP_001018194.1 or WC3_RS20590) or WC3_RS22120 or WC3_RS08190 or WC3_RS09835 or WC3_RS20245 or WC3_RS09150 or (WP_000133592.1 or WC3_RS07485) or (WC3_RS21735 or WC3_RS09150)

8. Hydrolysis of L-methionyl-L-alanine (METALA1c), EC 3.4.11.23
   H2O + L-methionyl-L-alanine <-> L-alanine + L-methionine  (cytosol)
   Genes: (WP_001018194.1 or WC3_RS20590) or WC3_RS22120 or WC3_RS08190 or WC3_RS09835 or WC3_RS20245 or WC3_RS09150 or (WP_000133592.1 or WC3_RS07485) or (WC3_RS09150 or WC3_RS21735)

9. Hydrolysis of Glycyl-L-methionine (GLYMET1c), EC 3.4.11.23
   Glycyl-L-methionine + H2O <-> Glycine + L-methionine  (cytosol)
   Genes: (WC3_RS20590 or WP_001018194.1) or WC3_RS22120 or WC3_RS08190 or WC3_RS09835 or WC3_RS20245 or WC3_RS09150 or (WP_000133592.1 or WC3_RS07485) or (WC3_RS21735 or WC3_RS09150)

10. Hydrolysis of Glycyl-L-asparagine (GLYASN1c), EC 3.4.11.23
   Glycyl-L-asparagine + H2O <-> L-asparagine + Glycine  (cytosol)
   Genes: (WC3_RS20590 or WP_001018194.1) or WC3_RS22120 or WC3_RS08190 or WC3_RS09835 or WC3_RS20245 or WC3_RS09150 or (WC3_RS07485 or WP_000133592.1) or (WC3_RS21735 or WC3_RS09150)

11. Hydrolysis of Glycyl-L-aspartate (GLYASP1c), EC 3.4.11.23
   Glycyl-L-aspartate + H2O <-> L-aspartate + Glycine  (cytosol)
   Genes: (WC3_RS20590 or WP_001018194.1) or WC3_RS22120 or WC3_RS08190 or WC3_RS09835 or WC3_RS20245 or WC3_RS09150 or (WC3_RS07485 or WP_000133592.1) or (WC3_RS09150 or WC3_RS21735)

12. Hydrolysis of Glycyl-L-glutamine (GLYGLN1c), EC 3.4.11.23
   Glycyl-L-glutamine + H2O <-> L-glutamine + Glycine  (cytosol)
   Genes: (WP_001018194.1 or WC3_RS20590) or WC3_RS22120 or WC3_RS08190 or WC3_RS09835 or WC3_RS20245 or WC3_RS09150 or (WP_000133592.1 or WC3_RS07485) or (WC3_RS09150 or WC3_RS21735)

13. Hydrolysis of Glycyl-L-glutamate (GLYGLU1c), EC 3.4.11.23
   Glycyl-L-glutamate + H2O <-> L-glutamate + Glycine  (cytosol)
   Genes: (WP_001018194.1 or WC3_RS20590) or WC3_RS22120 or WC3_RS08190 or WC3_RS09835 or WC3_RS20245 or WC3_RS09150 or (WP_000133592.1 or WC3_RS07485) or (WC3_RS09150 or WC3_RS21735)

14. Hydrolysis of Glycylleucine (GLYLEUHYDROc), EC 3.4.11.2
   Glycylleucine + H2O <-> Glycine + L-leucine  (cytosol)
   Genes: (WC3_RS20590 or WP_001018194.1) or WC3_RS22120 or WC3_RS08190 or WC3_RS09835 or WC3_RS20245 or WC3_RS09150 or (WC3_RS07485 or WP_000133592.1) or (WC3_RS21735 or WC3_RS09150)

15. Hydrolysis of Glycylphenylalanine (GLYPHEHYc), EC 3.4.11.2
   Glycylphenylalanine + H2O <-> Glycine + L-phenylalanine  (cytosol)
   Genes: (WC3_RS20590 or WP_001018194.1) or WC3_RS22120 or WC3_RS08190 or WC3_RS09835 or WC3_RS20245 or WC3_RS09150 or (WP_000133592.1 or WC3_RS07485) or (WC3_RS21735 or WC3_RS09150)

16. Hydrolysis of Prolylglycine (GLYPROPRO1c), EC 3.4.13.18
   Glycylproline + H2O <-> Glycine + L-proline  (cytosol)
   Genes: (WP_001018194.1 or WC3_RS20590) or WC3_RS22120 or WC3_RS08190 or WC3_RS09835 or WC3_RS20245 or WC3_RS09150 or (WC3_RS07485 or WP_000133592.1) or (WC3_RS21735 or WC3_RS09150)

17. Hydrolysis of Glycyl-L-tyrosine (GLYTYR1c), EC 3.4.11.23
   Glycyl-L-tyrosine + H2O <-> Glycine + L-tyrosine  (cytosol)
   Genes: (WC3_RS20590 or WP_001018194.1) or WC3_RS22120 or WC3_RS08190 or WC3_RS09835 or WC3_RS20245 or WC3_RS09150 or (WP_000133592.1 or WC3_RS07485) or (WC3_RS21735 or WC3_RS09150)

18. Gly-Cys aminopeptidase (AMPTASEGC)
   Gly-Cys + H2O -> L-cysteine + Glycine  (cytosol)
   Genes: (WP_001018194.1 or WC3_RS20590) or WC3_RS22120 or WC3_RS08190 or WC3_RS09835 or WC3_RS20245 or WC3_RS09150 or (WP_000133592.1 or WC3_RS07485) or (WC3_RS21735 or WC3_RS09150)

Genes: WP_001018194.1, WC3_RS20590, WC3_RS22120, WC3_RS08190, WC3_RS09835, WC3_RS20245, WC3_RS09150, WC3_RS07485, WP_000133592.1, WC3_RS21735